Organism: Rattus norvegicus
Category: Metabolic

## Description
A triglyceride (TG, triacylglycerol, TAG, or triacylglyceride) is an ester derived from glycerol and three fatty acids. Triglycerides are the main constituents of body fat in humans and other animals, as well as vegetable fat. They are also present in the blood to enable the bidirectional transference of adipose fat and blood glucose from the liver, and are a major component of human skin oils (Wikipedia). De novo biosynthesis of triglycerides is also known as the phosphatidic acid pathway, and it is mainly associated with the liver and adipose tissue. All membrane-localized enzymes are coloured dark green in the image. First, dihydroxyacetone phosphate (or glycerone phosphate) from glycolysis is used by the cytosolic enzyme glycerol-3-phosphate dehydrogenase [NAD(+)] to synthesize sn-glycerol 3-phosphate. Second, the mitochondrial outer membrane enzyme glycerol-3-phosphate acyltransferase esterifies an acyl-group to the sn-1 position of sn-glycerol 3-phosphate to form 1-acyl-sn-glycerol 3-phosphate (lysophosphatidic acid or LPA). The next three steps are localized to the endoplasmic reticulum membrane. The enzyme 1-acyl-sn-glycerol-3-phosphate acyltransferase converts LPA into phosphatidic acid (1,2-diacyl-sn-glycerol 3-phosphate) by esterifying an acyl-group to the sn-2 position of the glycerol backbone. Next, magnesium-dependent phosphatidate phosphatase catalyzes the conversion of phosphatidic acid into diacylglycerol. Last, the enzyme diacylglycerol O-acyltransferase synthesizes triacylglycerol from diacylglycerol and a fatty acyl-CoA.

## Proteins
Glycerol-3-phosphate dehydrogenase [NAD(+)] (Gpd1l, D3ZAP9); Glycerol-3-phosphate acyltransferase 2, mitochondrial (Gpat2, D3ZI76); 1-acylglycerol-3-phosphate O-acyltransferase 1; Lipin 2; Diacylglycerol O-acyltransferase 1 (Dgat1, Q9ERM3)

## Metabolites
Anteisoheneicosanoyl-CoA; Coenzyme A; DG(21:0/a-21:0/0:0); Dihydroxyacetone phosphate; Glycerol 3-phosphate; Heneicosanoyl-CoA; Hydrogen Ion; Isododecanoyl-CoA; LPA(21:0/0:0); NAD; NADH; PA(21:0/a-21:0); Phosphate; TG(21:0/a-21:0/i-12:0); Water

## Reactions and transport
1. NADH + Dihydroxyacetone phosphate + Hydrogen Ion => NAD + Glycerol 3-phosphate; enzyme: Glycerol-3-phosphate dehydrogenase [NAD(+)], cytoplasmic (Gpd1l)
2. Heneicosanoyl-CoA + Glycerol 3-phosphate => Coenzyme A + LPA(21:0/0:0); enzyme: Glycerol-3-phosphate acyltransferase 2, mitochondrial (Gpat2)
3. Transport: LPA(21:0/0:0) [Mitochondrial Outer Membrane] => LPA(21:0/0:0) [Endoplasmic Reticulum Membrane]
4. Anteisoheneicosanoyl-CoA + LPA(21:0/0:0) => Coenzyme A + PA(21:0/a-21:0); enzyme: 1-acylglycerol-3-phosphate O-acyltransferase 1
5. PA(21:0/a-21:0) + Water => DG(21:0/a-21:0/0:0) + Phosphate; enzyme: Lipin 2
6. Isododecanoyl-CoA + DG(21:0/a-21:0/0:0) => Coenzyme A + TG(21:0/a-21:0/i-12:0); enzyme: Diacylglycerol O-acyltransferase (Dgat1)

## Linked pathways
Glycolysis via Dihydroxyacetone phosphate

Pathway: De Novo Triacylglycerol Biosynthesis TG(21:0/a-21:0/i-12:0) (SMP0105950, PW106991)